KBase model GCF_001641285.1: genome-scale metabolic model of Dyella thiooxydans

The model has 1131 reactions, 1042 metabolites and 752 genes. Metabolites by compartment: cytosol 973, extracellular space 69.
The model file names no subsystems; reactions are grouped by the subsystem or pathway that their identifiers have in BiGG, VMH, KEGG or MetaCyc, so a group may be only a fragment of its pathway.

Subsystems (reactions, genes):
- Reactions with no subsystem: 235, 216
- Exchange and demand reactions: 71, 0
- Glycerophospholipid metabolism: 68, 14
- Purine metabolism: 50, 35
- Transport: 41, 41
- Pyrimidine metabolism: 39, 32
- Fatty acid biosynthesis: 36, 31
- Arginine and proline metabolism: 24, 27
- Valine, leucine and isoleucine degradation: 23, 22
- Porphyrin and chlorophyll metabolism: 23, 14
- Glycine, serine and threonine metabolism: 23, 26
- Transport, Inner Membrane: 20, 7
- Glycolysis / Gluconeogenesis: 19, 25
- Phenylalanine, tyrosine and tryptophan biosynthesis: 18, 17
- Lipopolysaccharide biosynthesis: 18, 13
- Cysteine and methionine metabolism: 18, 20
- Fatty acid elongation: 17, 9
- Histidine metabolism: 16, 17
- Ubiquinone and other terpenoid-quinone biosynthesis: 15, 12
- Pentose phosphate pathway: 14, 15
- Folate biosynthesis: 13, 10
- Glyoxylate and dicarboxylate metabolism: 13, 17
- Citrate cycle (TCA cycle): 12, 12
- Terpenoid backbone biosynthesis: 12, 8
- Alanine, aspartate and glutamate metabolism: 12, 22
- Nicotinate and nicotinamide metabolism: 12, 13
- Pantothenate and CoA biosynthesis: 11, 9
- Amino sugar and nucleotide sugar metabolism: 10, 11
- Lipopolysaccharide Biosynthesis / Recycling: 10, 0
- Vitamin B6 metabolism: 9, 7
- Riboflavin metabolism: 9, 5
- Valine, leucine and isoleucine biosynthesis: 9, 7
- Propanoate metabolism: 9, 10
- Inorganic Ion Transport and Metabolism: 8, 11
- Lysine biosynthesis: 8, 5
- Pyruvate metabolism: 8, 9
- Peptidoglycan biosynthesis: 7, 4
- Starch and sucrose metabolism: 7, 14
- Oxidative Phosphorylation: 7, 23
- One carbon pool by folate: 7, 6
- Tryptophan metabolism: 7, 5
- Streptomycin biosynthesis: 6, 6
- Glutathione metabolism: 5, 10
- Cofactor and Prosthetic Group Biosynthesis: 5, 2
- Phenylalanine metabolism: 5, 8
- Fatty Acid Degradation: 5, 10
- Galactose metabolism: 5, 7
- Thiamine metabolism: 4, 3
- beta-Alanine metabolism: 4, 9
- Fructose and mannose metabolism: 3, 4
- Pentose and glucuronate interconversions: 3, 3
- Methane metabolism: 3, 3
- Carbon fixation in photosynthetic organisms: 3, 3
- Sulfur metabolism: 3, 3
- Lysine degradation: 3, 3
- D-Glutamine and D-glutamate metabolism: 3, 2
- Biotin metabolism: 3, 3
- Synthesis and degradation of ketone bodies: 3, 3
- Glycerolipid metabolism: 3, 8
- Benzoate degradation: 3, 4
- Cysteine Metabolism: 2, 4
- Taurine and hypotaurine metabolism: 2, 2
- Inositol phosphate metabolism: 2, 1
- Butanoate metabolism: 2, 6
- Nitrogen metabolism: 2, 3
- Transport, Outer Membrane Porin: 2, 4
- superpathway of chorismate metabolism: 2, 2
- Citric Acid Cycle: 2, 4
- Lipid A-core biosynthesis (E. coli K-12): 2, 1
- adenosylcobalamin biosynthesis II (aerobic): 2, 1
- D-Alanine metabolism: 2, 1
- aerobic respiration I (cytochrome c): 2, 5
- long-chain fatty acid activation: 2, 5
- Transport, extracellular: 2, 1
- Biosynthesis of siderophore group nonribosomal peptides: 1, 2
- Alternate Carbon Metabolism: 1, 2
- superpathway of (Kdo)2-lipid A biosynthesis: 1, 1
- (aminomethyl)phosphonate degradation: 1, 1
- Methionine Metabolism: 1, 1
- Ascorbate and aldarate metabolism: 1, 1
- Transport, Vacuolar: 1, 0
- Purine and Pyrimidine Biosynthesis: 1, 1
- Cyanoamino acid metabolism: 1, 1
- Teichoic acid biosynthesis: 1, 1
- superpathway of phospholipid biosynthesis I (bacteria): 1, 2
- Peptidoglycan Metabolism: 1, 1
- Aminobenzoate degradation: 1, 1
- Transport, periplasmatic: 1, 1
- 1,3-propanediol biosynthesis (engineered): 1, 1
- superoxide radicals degradation: 1, 1
- Oxidoreduction of electron transfer metabolites: 1, 14
- rubber biosynthesis: 1, 1
- heterolactic fermentation: 1, 2
- ATP biosynthesis: 1, 8
- ophiobolin F biosynthesis: 1, 1
- enterobacterial common antigen biosynthesis: 1, 2
- Quinone Biosynthesis: 1, 1
- pyruvate to cytochrome bo oxidase electron transfer: 1, 1
- Methionine and cysteine metabolism: 1, 1
- L-valine degradation I: 1, 1
- Valine, leucine, and isoleucine metabolism: 1, 4
- Carbon fixation pathways in prokaryotes: 1, 4
- superpathway of cytosolic glycolysis (plants), pyruvate dehydrogenase and TCA cycle: 1, 3
- Styrene degradation: 1, 1
- trehalose biosynthesis I: 1, 1
- Nucleotide Metabolism: 1, 1
- superpathway of histidine, purine, and pyrimidine biosynthesis: 1, 1
- Respiration: 1, 1
- sedoheptulose bisphosphate bypass: 1, 1
- superpathway of purine nucleotides de novo biosynthesis II: 1, 1
- pentose phosphate pathway (oxidative branch) I: 1, 2
- beta-alanine biosynthesis II: 1, 1
- Fatty acid activation: 1, 5
- Fatty acid synthesis: 1, 0
- Threonine and Lysine Metabolism: 1, 0
- Lipids: 1, 0
- L-lysine biosynthesis I: 1, 0

Biomass reaction GramNegativeBiomass auto biomass: 35.5403 H2O + 40.1102 ATP + 0.00309647 NAD + 0.00309647 NADP + 0.00309647 CoA + 0.00309647 FAD + 0.00309647 Pyridoxal phosphate + 0.00309647 S-Adenosyl-L-methionine + 0.219088 L-Glutamate + 0.00309647 Heme + 0.00309647 Mn2+ + 0.50987 Glycine + 0.00309647 Zn2+ + 0.427934 L-Alanine + 0.135407 GTP + 0.285438 L-Lysine + 0.200831 L-Aspartate + 0.00309647 GSH + 0.00309647 Sulfate + 0.246697 L-Arginine + 0.0841036 CTP + 0.219088 L-Glutamine + 0.179456 L-Serine + 0.00309647 TPP + 0.00309647 Cu2+ + 0.127801 L-Methionine + 0.0908319 UTP + 0.00309647 Ca2+ + 0.0472019 L-Tryptophan + 0.154519 L-Phenylalanine + 0.120677 L-Tyrosine + 0.0761465 L-Cysteine + 0.00309647 Tetrahydrofolate + 0.00309647 Cl- + 0.375389 L-Leucine + 0.0102513 dATP + 0.00309647 Putrescine + 0.0792636 L-Histidine + 0.184355 L-Proline + 0.200831 L-Asparagine + 0.00309647 Co2+ + 0.352233 L-Valine + 0.211073 L-Threonine + 0.00309647 Calomide + 0.00309647 10-Formyltetrahydrofolate + 0.00309647 K+ + 0.00309647 Riboflavin + 0.0217841 dGTP + 0.00309647 Mg + 0.00309647 Spermidine + 0.241799 L-Isoleucine + 0.00309647 5-Methyltetrahydrofolate + 0.0217841 dCTP + 0.0102513 TTP + 0.00309647 Siroheme + 0.0250106 Bactoprenyl diphosphate + 0.00309647 Fe2+ + 0.00309647 fe3 + 0.00309647 ACP + 0.00309647 2-Demethylmenaquinone 8 + 0.0250106 core oligosaccharide lipid A + 0.00309647 Menaquinone 8 + 0.010648 phosphatidylethanolamine dioctadecanoyl + 0.010648 Phosphatidylglycerol dioctadecanoyl + 0.00309647 Ubiquinone-8 + 0.0250106 Peptidoglycan polymer (n subunits) + 0.010648 Diisoheptadecanoylphosphatidylethanolamine + 0.010648 Dianteisoheptadecanoylphosphatidylethanolamine + 0.010648 Diisoheptadecanoylphosphatidylglycerol + 0.010648 Dianteisoheptadecanoylphosphatidylglycerol + 0.010648 Stearoylcardiolipin (B. subtilis) + 0.010648 Isoheptadecanoylcardiolipin (B. subtilis) + 0.010648 Anteisoheptadecanoylcardiolipin (B. subtilis) + Protein biosynthesis + DNA replication + RNA transcription => 40 ADP + 39.9969 Phosphate + 0.484589 PPi + 40 H+ + 0.00309647 Dimethylbenzimidazole + 0.00309647 Cobinamide + Biomass + 0.00309647 apo-ACP + 0.0250106 Peptidoglycan polymer (n-1 subunits)